Aminoacyl-tRNA biosynthesis in Methanococcoides burtonii (strain DSM 6242)
Subsystem of Path2Models BMID000000141503, a genome-scale metabolic model of Methanococcoides burtonii (strain DSM 6242). It holds 27 reactions and 48 genes.
The model assigns no subsystems; reactions are grouped by the KEGG pathway of their KEGG reaction, so a group may be only a fragment of its pathway. Arrows are two-way because the pipeline did not curate directions.

reaction | equation | compartment | EC | gene rule | PMID
L-Aspartate:tRNA(Asp) ligase (AMP-forming) | ATP + L-aspartate(1-) + tRNA(Asp) ⇌ diphosphate(3-) + AMP + L-aspartyl-tRNA(Asn) | intracellular | 6.1.1.12, 6.1.1.23 | aspS or MetaCyc_GHBZ_789_MONOMER | -
Asp-tRNA(Asn):L-glutamine amido-ligase (ADP-forming) | H2O + ATP + L-glutamine zwitterion + L-aspartyl-tRNA(Asn) ⇌ 2 H(+) + ADP + L-glutamate + Asn-tRNA(Asn) + phosphate | intracellular | 6.3.5.6 | gatB or gatA or gatC | -
L-Asparagine:tRNA(Asn) ligase (AMP-forming) | H(+) + diphosphate(3-) + AMP + Asn-tRNA(Asn) ⇌ L-asparagine zwitterion + ATP + tRNA(Asn) | intracellular | 6.1.1.22 | - | -
L-glutamate:tRNA(Glu) ligase (AMP-forming) | ATP + L-glutamate + tRNA(Glu) ⇌ diphosphate(3-) + AMP + L-glutamyl-tRNA(Glu) | intracellular | 6.1.1.17, 6.1.1.24 | MBUR_RS12090 or MetaCyc_GHBZ_2377_MONOMER | -
Glu-tRNA(Gln):L-glutamine amido-ligase(ADP-forming) | H2O + ATP + L-glutamine zwitterion + L-glutamyl-tRNA(Glu) ⇌ 2 H(+) + ADP + L-glutamate + Gln-tRNA(Gln) + phosphate | intracellular | 6.3.5.7 | gatE or gatD or gatB or gatA or gatC or MetaCyc_GHBZ_1684_MONOMER or MetaCyc_GHBZ_1685_MONOMER or MetaCyc_GHBZ_1686_MONOMER or MetaCyc_GHBZ_403_MONOMER | -
L-Glutamine:tRNA(Gln) ligase (AMP-forming) | H(+) + diphosphate(3-) + AMP + Gln-tRNA(Gln) ⇌ ATP + L-glutamine zwitterion + tRNA(Gln) | intracellular | 6.1.1.18 | - | -
L-Glutamate:tRNA(Gln) ligase (AMP-forming) | H(+) + ATP + tRNA(Gln) + L-glutamate ⇌ diphosphate(3-) + AMP + L-glutamyl-tRNA(Glu) | intracellular | 6.1.1.24 | MetaCyc_GHBZ_2377_MONOMER | -
L-Isoleucine:tRNA(Ile) ligase (AMP-forming) | H(+) + diphosphate(3-) + AMP + L-isoleucyl-tRNA(Ile) ⇌ L-isoleucine zwitterion + ATP + tRNA(Ile) | intracellular | 6.1.1.5 | ileS or MetaCyc_GHBZ_195_MONOMER | -
L-Histidine:tRNA(His) ligase (AMP-forming) | H(+) + diphosphate(3-) + AMP + L-histidyl-tRNA(His) ⇌ L-histidine zwitterion + ATP + tRNA(His) | intracellular | 6.1.1.21 | hisS or MetaCyc_GHBZ_2390_MONOMER | -
L-Phenylalanine:tRNA(Ala) ligase (AMP-forming) | H(+) + diphosphate(3-) + AMP + L-phenylalanyl-tRNA(Phe) ⇌ ATP + tRNA(Phe) + L-phenylalanine | intracellular | 6.1.1.20 | pheT or pheS or MetaCyc_GHBZ_460_MONOMER or MetaCyc_GHBZ_1454_MONOMER | -
L-Arginine:tRNA(Arg) ligase (AMP-forming) | 2 H(+) + diphosphate(3-) + AMP + Arg-tRNA(Arg) ⇌ ATP + L-argininium(1+) + tRNA(Arg) | intracellular | 6.1.1.19 | argS or MetaCyc_GHBZ_1769_MONOMER | -
glycine:tRNA(Gly) ligase (AMP-forming) | H(+) + diphosphate(3-) + AMP + glycyl-tRNA(Gly) ⇌ glycine + ATP + tRNA(Gly) | intracellular | 6.1.1.14 | glyS or MetaCyc_GHBZ_935_MONOMER | -
L-Serine:tRNA(Ser) ligase (AMP-forming) | H(+) + diphosphate(3-) + AMP + L-seryl-tRNA(Ser) ⇌ ATP + L-serine + tRNA(Ser) | intracellular | 6.1.1.11 | MBUR_RS12105 or MetaCyc_GHBZ_2379_MONOMER | -
L-serine:tRNASec ligase (AMP-forming) | H(+) + ATP + L-serine + tRNA(Sec) ⇌ diphosphate(3-) + AMP + L-seryl-tRNA(Sec) | intracellular | 6.1.1.11 | MBUR_RS12105 or MetaCyc_GHBZ_2379_MONOMER | -
L-Methionine:tRNAMet ligase (AMP-forming) | H(+) + diphosphate(3-) + AMP + Met-tRNA(Met) ⇌ ATP + L-methionine zwitterion + tRNA(Met) | intracellular | 6.1.1.10 | metG or MetaCyc_GHBZ_1971_MONOMER | -
L-Valine:tRNAVal ligase (AMP-forming) | H(+) + diphosphate(3-) + AMP + L-valyl-tRNA(Val) ⇌ L-valine zwitterion + ATP + tRNA(Val) | intracellular | 6.1.1.9 | MBUR_RS11275 or MetaCyc_GHBZ_2221_MONOMER | -
L-Alanine:tRNA(Ala) ligase (AMP-forming) | H(+) + diphosphate(3-) + AMP + Ala-tRNA(Ala) ⇌ ATP + L-alanine zwitterion + tRNA(Ala) | intracellular | 6.1.1.7 | alaS or MetaCyc_GHBZ_2223_MONOMER | -
L-Lysine:tRNALys ligase (AMP-forming) | H(+) + ATP + L-lysinium(1+) + MNXM95609 ⇌ diphosphate(3-) + AMP + L-lysyl-tRNA(Lys) | intracellular | 6.1.1.6 | lysS or MetaCyc_GHBZ_1900_MONOMER | -
L-Leucine:tRNA(Leu) ligase (AMP-forming) | H(+) + diphosphate(3-) + AMP + Leu-tRNA(Leu) ⇌ L-leucine zwitterion + ATP + tRNA(Leu) | intracellular | 6.1.1.4 | leuS or MetaCyc_GHBZ_1382_MONOMER | -
L-Threonine:tRNA(Thr) ligase (AMP-forming) | H(+) + diphosphate(3-) + AMP + L-threonyl-tRNA(Thr) ⇌ L-threonine zwitterion + ATP + tRNA(Thr) | intracellular | 6.1.1.3 | MBUR_RS06805 or MetaCyc_GHBZ_1348_MONOMER | -
L-Tryptophan -tRNA(Trp) ligase (AMP-forming) | H(+) + diphosphate(3-) + AMP + L-tryptophyl-tRNA(Trp) ⇌ ATP + tRNA(Trp) + L-tryptophan zwitterion | intracellular | 6.1.1.2 | MBUR_RS07350 or MetaCyc_GHBZ_1453_MONOMER | -
L-Tyrosine:tRNA(Tyr) ligase (AMP-forming) | H(+) + diphosphate(3-) + AMP + L-tyrosyl-tRNA(Tyr) ⇌ ATP + L-tyrosine zwitterion + tRNA(Tyr) | intracellular | 6.1.1.1 | MBUR_RS07540 or MetaCyc_GHBZ_1491_MONOMER | -
L-proline:tRNA(Pro) ligase (AMP-forming) | H(+) + diphosphate(3-) + AMP + L-prolyl-tRNA(Pro) ⇌ L-proline + ATP + tRNA(Pro) | intracellular | 6.1.1.15 | proS or MetaCyc_GHBZ_200_MONOMER | -
O-phospho-L-serine:tRNA(Cys) ligase (AMP-forming) | ATP + O-phospho-L-serine + tRNA(Cys) ⇌ diphosphate(3-) + AMP + O-Phosphoseryl-tRNA(Cys) | intracellular | 6.1.1.27 | sepS | -
O-phospho-L-seryl-tRNACys:hydrogen sulfide 2-aminopropanoate transferase | hydrogen sulfide + O-Phosphoseryl-tRNA(Cys) ⇌ phosphate + L-cysteinyl-tRNA(Cys) | intracellular | 2.5.1.73 | pscS or pscS | -
L-Cysteine:tRNA(Cys) ligase (AMP-forming) | H(+) + ATP + L-cysteine zwitterion + tRNA(Cys) ⇌ diphosphate(3-) + AMP + L-cysteinyl-tRNA(Cys) | intracellular | 6.1.1.16 | - | -
L-pyrrolysine:tRNA(Pyl) ligase (AMP-forming) | ATP + L-pyrrolysine + tRNA(Pyl) ⇌ diphosphate(3-) + AMP + L-pyrrolysyl-tRNA(Pyl) | intracellular | 6.1.1.26 | pylS | -

Genes: MBUR_RS12090, MetaCyc_GHBZ_2377_MONOMER, ileS, MetaCyc_GHBZ_195_MONOMER, hisS, MetaCyc_GHBZ_2390_MONOMER, pheT, pheS, MetaCyc_GHBZ_460_MONOMER, MetaCyc_GHBZ_1454_MONOMER, argS, MetaCyc_GHBZ_1769_MONOMER, glyS, MetaCyc_GHBZ_935_MONOMER, aspS, MetaCyc_GHBZ_789_MONOMER, MBUR_RS12105, MetaCyc_GHBZ_2379_MONOMER, metG, MetaCyc_GHBZ_1971_MONOMER, MBUR_RS11275, MetaCyc_GHBZ_2221_MONOMER, alaS, MetaCyc_GHBZ_2223_MONOMER, lysS, MetaCyc_GHBZ_1900_MONOMER, leuS, MetaCyc_GHBZ_1382_MONOMER, MBUR_RS06805, MetaCyc_GHBZ_1348_MONOMER, MBUR_RS07350, MetaCyc_GHBZ_1453_MONOMER, MBUR_RS07540, MetaCyc_GHBZ_1491_MONOMER, proS, MetaCyc_GHBZ_200_MONOMER, gatE, gatD, gatB, gatA, gatC, MetaCyc_GHBZ_1684_MONOMER, MetaCyc_GHBZ_1685_MONOMER, MetaCyc_GHBZ_1686_MONOMER, MetaCyc_GHBZ_403_MONOMER, pscS, sepS, pylS